AGORA 1.03 Corynebacterium glucuronolyticum ATCC 51867: Inositol phosphate metabolism
Organism: Corynebacterium glucuronolyticum ATCC 51867
3 reactions and 1 gene.

reaction | equation | compartment | EC | gene rule | PMID
MI1PP: Myo-Inositol 1-Phosphatase | H2O + 1D-myo-inositol 1-phosphate(2-) → myo-inositol + phosphate | cytosol | 3.1.3.25 | g.2213.peg.2211 | -
MI3PP: Myo-Inositol 3-Phosphatase | H2O + 1D-myo-inositol 3-phosphate(2-) → myo-inositol + phosphate | cytosol | 3.1.3.25 | g.2213.peg.2211 | -
MI4PP: Myo-Inositol 4-Phosphatase | H2O + 1D-myo-inositol 4-phosphate(2-) → myo-inositol + phosphate | cytosol | 3.1.3.25 | g.2213.peg.2211 | -